Peptidoglycan biosynthesis - Rickettsia typhi TH1527
KEGG pathway rtt00550
Organism: Rickettsia typhi TH1527 (Prokaryotes > Bacteria > Alphaproteobacteria > Rickettsia)
Derived from the reference map by orthology, which does not show that the pathway is active here.
Class: Metabolism > Glycan biosynthesis and metabolism

[Reactions]
- UDP-N-acetyl-alpha-D-glucosamine => UDP-N-acetyl-3-(1-carboxyvinyl)-D-glucosamine. Phosphoenolpyruvate + UDP-N-acetyl-alpha-D-glucosamine <=> UDP-N-acetyl-3-(1-carboxyvinyl)-D-glucosamine + Orthophosphate (R00660, EC 2.5.1.7). Catalysed by UDP-N-acetylglucosamine 1-carboxyvinyltransferase: RTTH1527_02740.
- UDP-N-acetyl-3-(1-carboxyvinyl)-D-glucosamine => UDP-N-acetylmuramate. UDP-N-acetylmuramate + NAD+ <=> UDP-N-acetyl-3-(1-carboxyvinyl)-D-glucosamine + NADH + H+ (R03191, EC 1.3.1.98). Catalysed by UDP-N-acetylmuramate dehydrogenase: murB (RTTH1527_01165).
- UDP-N-acetylmuramate => UDP-N-acetylmuramoyl-L-alanine. ATP + UDP-N-acetylmuramate + L-Alanine <=> ADP + Orthophosphate + UDP-N-acetylmuramoyl-L-alanine (R03193, EC 6.3.2.8). Catalysed by UDP-N-acetylmuramate--alanine ligase: murC (RTTH1527_01160).
- UDP-N-acetylmuramoyl-L-alanine => UDP-N-acetylmuramoyl-L-alanyl-D-glutamate. ATP + UDP-N-acetylmuramoyl-L-alanine + D-Glutamate <=> ADP + Orthophosphate + UDP-N-acetylmuramoyl-L-alanyl-D-glutamate (R02783, EC 6.3.2.9). Catalysed by UDP-N-acetylmuramoylalanine--D-glutamate ligase: murD (RTTH1527_01950).
- UDP-N-acetylmuramoyl-L-alanyl-gamma-D-glutamyl-L-lysine + D-Alanyl-D-alanine => UDPMurNAc(oyl-L-Ala-D-gamma-Glu-L-Lys-D-Ala-D-Ala). ATP + UDP-N-acetylmuramoyl-L-alanyl-gamma-D-glutamyl-L-lysine + D-Alanyl-D-alanine <=> ADP + Orthophosphate + UDPMurNAc(oyl-L-Ala-D-gamma-Glu-L-Lys-D-Ala-D-Ala) (R04573, EC 6.3.2.10). Catalysed by UDP-N-acetylmuramoyl-tripeptide--D-alanyl-D-alanine ligase: RTTH1527_02815.
- UDPMurNAc(oyl-L-Ala-D-gamma-Glu-L-Lys-D-Ala-D-Ala) + di-trans,poly-cis-Undecaprenyl phosphate => MurAc(oyl-L-Ala-D-gamma-Glu-L-Lys-D-Ala-D-Ala)-diphospho-undecaprenol. UDPMurNAc(oyl-L-Ala-D-gamma-Glu-L-Lys-D-Ala-D-Ala) + di-trans,poly-cis-Undecaprenyl phosphate <=> UMP + MurAc(oyl-L-Ala-D-gamma-Glu-L-Lys-D-Ala-D-Ala)-diphospho-undecaprenol (R05629, EC 2.7.8.13). Catalysed by phospho-N-acetylmuramoyl-pentapeptide-transferase: mraY (RTTH1527_02810).
- MurAc(oyl-L-Ala-D-gamma-Glu-L-Lys-D-Ala-D-Ala)-diphospho-undecaprenol => Undecaprenyl-diphospho-N-acetylmuramoyl-(N-acetylglucosamine)-L-alanyl-gamma-D-glutamyl-L-lysyl-D-alanyl-D-alanine. MurAc(oyl-L-Ala-D-gamma-Glu-L-Lys-D-Ala-D-Ala)-diphospho-undecaprenol + UDP-N-acetyl-alpha-D-glucosamine <=> Undecaprenyl-diphospho-N-acetylmuramoyl-(N-acetylglucosamine)-L-alanyl-gamma-D-glutamyl-L-lysyl-D-alanyl-D-alanine + UDP (R05662, EC 2.4.1.227). Catalysed by UDP-N-acetylglucosamine--N-acetylmuramyl-(pentapeptide) pyrophosphoryl-undecaprenol N-acetylglucosamine transferase: murG (RTTH1527_01960).
- UDP-N-acetylmuramoyl-L-alanyl-D-glutamate => UDP-N-acetylmuramoyl-L-alanyl-gamma-D-glutamyl-meso-2,6-diaminopimelate. ATP + UDP-N-acetylmuramoyl-L-alanyl-D-glutamate + meso-2,6-Diaminoheptanedioate <=> ADP + Orthophosphate + UDP-N-acetylmuramoyl-L-alanyl-gamma-D-glutamyl-meso-2,6-diaminopimelate (R02788, EC 6.3.2.13). Catalysed by UDP-N-acetylmuramoyl-L-alanyl-D-glutamate--2,6-diaminopimelate ligase: murE (RTTH1527_02820).
- UDP-N-acetylmuramoyl-L-alanyl-gamma-D-glutamyl-meso-2,6-diaminopimelate + D-Alanyl-D-alanine => UDP-N-acetylmuramoyl-L-alanyl-D-glutamyl-6-carboxy-L-lysyl-D-alanyl-D-alanine. ATP + UDP-N-acetylmuramoyl-L-alanyl-gamma-D-glutamyl-meso-2,6-diaminopimelate + D-Alanyl-D-alanine <=> ADP + Orthophosphate + UDP-N-acetylmuramoyl-L-alanyl-D-glutamyl-6-carboxy-L-lysyl-D-alanyl-D-alanine (R04617, EC 6.3.2.10). Catalysed by UDP-N-acetylmuramoyl-tripeptide--D-alanyl-D-alanine ligase: RTTH1527_02815.
- UDP-N-acetylmuramoyl-L-alanyl-D-glutamyl-6-carboxy-L-lysyl-D-alanyl-D-alanine + di-trans,poly-cis-Undecaprenyl phosphate => Undecaprenyl-diphospho-N-acetylmuramoyl-L-alanyl-D-glutamyl-meso-2,6-diaminopimeloyl-D-alanyl-D-alanine. UDP-N-acetylmuramoyl-L-alanyl-D-glutamyl-6-carboxy-L-lysyl-D-alanyl-D-alanine + di-trans,poly-cis-Undecaprenyl phosphate <=> UMP + Undecaprenyl-diphospho-N-acetylmuramoyl-L-alanyl-D-glutamyl-meso-2,6-diaminopimeloyl-D-alanyl-D-alanine (R05630, EC 2.7.8.13). Catalysed by phospho-N-acetylmuramoyl-pentapeptide-transferase: mraY.
- Undecaprenyl-diphospho-N-acetylmuramoyl-L-alanyl-D-glutamyl-meso-2,6-diaminopimeloyl-D-alanyl-D-alanine => Undecaprenyl-diphospho-N-acetylmuramoyl-(N-acetylglucosamine)-L-alanyl-D-glutamyl-meso-2,6-diaminopimeloyl-D-alanyl-D-alanine. Undecaprenyl-diphospho-N-acetylmuramoyl-L-alanyl-D-glutamyl-meso-2,6-diaminopimeloyl-D-alanyl-D-alanine + UDP-N-acetyl-alpha-D-glucosamine <=> Undecaprenyl-diphospho-N-acetylmuramoyl-(N-acetylglucosamine)-L-alanyl-D-glutamyl-meso-2,6-diaminopimeloyl-D-alanyl-D-alanine + UDP (R05032, EC 2.4.1.227). Catalysed by UDP-N-acetylglucosamine--N-acetylmuramyl-(pentapeptide) pyrophosphoryl-undecaprenol N-acetylglucosamine transferase: murG.
- UDP-N-acetyl-3-(1-carboxyvinyl)-D-glucosamine => UDP-N-acetylmuramate. UDP-N-acetylmuramate + NADP+ <=> UDP-N-acetyl-3-(1-carboxyvinyl)-D-glucosamine + NADPH + H+ (R03192, EC 1.3.1.98). Catalysed by UDP-N-acetylmuramate dehydrogenase: murB.
- D-Alanine <=> D-Alanyl-D-alanine. ATP + 2 D-Alanine <=> ADP + Orthophosphate + D-Alanyl-D-alanine (R01150, EC 6.3.2.4). Catalysed by D-alanine-D-alanine ligase: ddl (RTTH1527_01170).
- trans,trans-Farnesyl diphosphate => di-trans,poly-cis-Undecaprenyl diphosphate. trans,trans-Farnesyl diphosphate + 8 Isopentenyl diphosphate <=> di-trans,poly-cis-Undecaprenyl diphosphate + 8 Diphosphate (R06447, EC 2.5.1.31). Catalysed by undecaprenyl diphosphate synthase: RTTH1527_02025.

[Other genes on the map]
- RTTH1527_03820: penicillin-binding protein 1A [K05366; EC 2.4.99.28, 3.4.16.4]
- RTTH1527_00905: bifunctional penicillin-binding protein 1C [K05367; EC 2.4.99.28]
- RTTH1527_02670: penicillin-binding protein [K05515; EC 3.4.16.4]
- RTTH1527_02680: penicillin-binding protein [K03587; EC 3.4.16.4]
- RTTH1527_01840: D-alanyl-D-alanine carboxypeptidase [K07258; EC 3.4.16.4]
